One subsystem of EMBL GEMs Hydrogenovibrio halophilus DSM 12350, a genome-scale metabolic model of Hydrogenovibrio halophilus DSM 12350: 100 reactions and 32 genes.
The model file names no subsystems; reactions are grouped by the subsystem or pathway that their identifiers have in BiGG, VMH, KEGG or MetaCyc, so a group may be only a fragment of its pathway.

- 2-tetradec-7-enoyl-sn-glycerol 3-phosphate [periplasm] → 2-tetradec-7-enoyl-sn-glycerol 3-phosphate [cytosol]. 2-Acyl-sn-glycero-3-phosphatidate (n-C14:1) transporter via facilitated diffusion (periplasm), no gene assigned.
- 2-hexadec-9-enoyl-sn-glycerol 3-phosphate [periplasm] → 2-hexadec-9-enoyl-sn-glycerol 3-phosphate [cytosol]. 2-Acyl-sn-glycero-3-phosphatidate (n-C16:1) transporter via facilitated diffusion (periplasm), no gene assigned.
- 2-Acyl-sn-glycero-3-phosphoethanolamine (n-C12:0) [periplasm] → 2-Acyl-sn-glycero-3-phosphoethanolamine (n-C12:0) [cytosol]. 2-Acyl-sn-glycero-3-phosphoethanolamine (n-C12:0) transporter via facilitated diffusion (periplasm), no gene assigned.
- 2-Acyl-sn-glycero-3-phosphoethanolamine (n-C14:0) [periplasm] → 2-Acyl-sn-glycero-3-phosphoethanolamine (n-C14:0) [cytosol]. 2-Acyl-sn-glycero-3-phosphoethanolamine (n-C14:0) transporter via facilitated diffusion (periplasm), no gene assigned.
- 2-Acyl-sn-glycero-3-phosphoethanolamine (n-C14:1) [periplasm] → 2-Acyl-sn-glycero-3-phosphoethanolamine (n-C14:1) [cytosol]. 2-Acyl-sn-glycero-3-phosphoethanolamine (n-C14:1) transporter via facilitated diffusion (periplasm), no gene assigned.
- 2-Acyl-sn-glycero-3-phosphoethanolamine (n-C16:0) [periplasm] → 2-Acyl-sn-glycero-3-phosphoethanolamine (n-C16:0) [cytosol]. 2-Acyl-sn-glycero-3-phosphoethanolamine (n-C16:0) transporter via facilitated diffusion (periplasm), no gene assigned.
- 2-Acyl-sn-glycero-3-phosphoethanolamine (n-C16:1) [periplasm] → 2-Acyl-sn-glycero-3-phosphoethanolamine (n-C16:1) [cytosol]. 2-Acyl-sn-glycero-3-phosphoethanolamine (n-C16:1) transporter via facilitated diffusion (periplasm), no gene assigned.
- 2-Acyl-sn-glycero-3-phosphoethanolamine (n-C18:0) [periplasm] → 2-Acyl-sn-glycero-3-phosphoethanolamine (n-C18:0) [cytosol]. 2-Acyl-sn-glycero-3-phosphoethanolamine (n-C18:0) transporter via facilitated diffusion (periplasm), no gene assigned.
- 2-Acyl-sn-glycero-3-phosphoethanolamine (n-C18:1) [periplasm] → 2-Acyl-sn-glycero-3-phosphoethanolamine (n-C18:1) [cytosol]. 2-Acyl-sn-glycero-3-phosphoethanolamine (n-C18:1) transporter via facilitated diffusion (periplasm), no gene assigned.
- 2-Acyl-sn-glycero-3-phosphoglycerol (n-C12:0) [periplasm] → 2-Acyl-sn-glycero-3-phosphoglycerol (n-C12:0) [cytosol]. 2-Acyl-sn-glycero-3-phosphoglycerol (n-C12:0) transporter via facilitated diffusion (periplasm), no gene assigned.
- 2-Acyl-sn-glycero-3-phosphoglycerol (n-C14:0) [periplasm] → 2-Acyl-sn-glycero-3-phosphoglycerol (n-C14:0) [cytosol]. 2-Acyl-sn-glycero-3-phosphoglycerol (n-C14:0) transporter via facilitated diffusion (periplasm), no gene assigned.
- 2-Acyl-sn-glycero-3-phosphoglycerol (n-C14:1) [periplasm] → 2-Acyl-sn-glycero-3-phosphoglycerol (n-C14:1) [cytosol]. 2-Acyl-sn-glycero-3-phosphoglycerol (n-C14:1) transporter via facilitated diffusion (periplasm), no gene assigned.
- 2-Acyl-sn-glycero-3-phosphoglycerol (n-C16:0) [periplasm] → 2-Acyl-sn-glycero-3-phosphoglycerol (n-C16:0) [cytosol]. 2-Acyl-sn-glycero-3-phosphoglycerol (n-C16:0) transporter via facilitated diffusion (periplasm), no gene assigned.
- 2-Acyl-sn-glycero-3-phosphoglycerol (n-C16:1) [periplasm] → 2-Acyl-sn-glycero-3-phosphoglycerol (n-C16:1) [cytosol]. 2-Acyl-sn-glycero-3-phosphoglycerol (n-C16:1) transporter via facilitated diffusion (periplasm), no gene assigned.
- 2-Acyl-sn-glycero-3-phosphoglycerol (n-C18:0) [periplasm] → 2-Acyl-sn-glycero-3-phosphoglycerol (n-C18:0) [cytosol]. 2-Acyl-sn-glycero-3-phosphoglycerol (n-C18:0) transporter via facilitated diffusion (periplasm), no gene assigned.
- 2-Acyl-sn-glycero-3-phosphoglycerol (n-C18:1) [periplasm] → 2-Acyl-sn-glycero-3-phosphoglycerol (n-C18:1) [cytosol]. 2-Acyl-sn-glycero-3-phosphoglycerol (n-C18:1) transporter via facilitated diffusion (periplasm), no gene assigned.
- Phosphate [cytosol] + D-Glycerate 2-phosphate [periplasm] → D-Glycerate 2-phosphate [cytosol] + Phosphate [periplasm]. D Glycerate 2 phosphate phosphate antiporter periplasm, no gene assigned.
- Phosphate [cytosol] + 3-Phospho-D-glycerate [periplasm] → 3-Phospho-D-glycerate [cytosol] + Phosphate [periplasm]. 3 Phospho D glycerate phosphate antiporter periplasm, no gene assigned.
- H+ [periplasm] + 4-Hydroxyphenylacetate [periplasm] → H+ [cytosol] + 4-Hydroxyphenylacetate [cytosol]. 4 hydroxyphenylacetate transport in via proton symport periplasm, no gene assigned.
- H+ [periplasm] + 4-Hydroxy-L-threonine [periplasm] ⇌ 4-Hydroxy-L-threonine [cytosol] + H+ [cytosol]. 4-hydroxy-L-threonine transport, no gene assigned.
- Cis-Aconitate [periplasm] → Cis-Aconitate [cytosol]. Cisaconitate transport periplasm, no gene assigned.
- Acetate [periplasm] + Sodium [periplasm] ⇌ Acetate [cytosol] + Sodium [cytosol]. Na+/Acetate symport (periplasm), encoded by WP_038071040.1.
- L-Arabinose [periplasm] + H+ [periplasm] ⇌ L-Arabinose [cytosol] + H+ [cytosol]. L-arabinose transport via proton symport (periplasm), encoded by WP_024850359.1.
- Arsenite [cytosol] + Sodium [periplasm] → Sodium [cytosol] + Arsenite [periplasm]. Arsenite transporter via sodium antiport (periplasm), no gene assigned.
- H+ [periplasm] + Arsenate [periplasm] ⇌ Arsenate [cytosol] + H+ [cytosol]. Arsenate reversible transport via symport (periplasm), encoded by WP_024851955.1.
- L-Aspartate [periplasm] + H+ [periplasm] → L-Aspartate [cytosol] + H+ [cytosol]. L-aspartate transport in via proton symport (periplasm), encoded by WP_038070979.1.
- ATP [cytosol] + H2O [cytosol] + Calcium [periplasm] → ADP [cytosol] + Calcium [cytosol] + H+ [cytosol] + Phosphate [cytosol]. Calcium transport via ABC system (periplasm) (EC 3.6.3.8), encoded by WP_024850190.1.
- ATP [cytosol] + H2O [cytosol] + Cys-Gly [periplasm] → ADP [cytosol] + Cys-Gly [cytosol] + H+ [cytosol] + Phosphate [cytosol]. L-Cysteinylglycine (Cys-Gly) transport via ABC system (periplasm), no gene assigned.
- Choline [periplasm] + H+ [periplasm] → Choline [cytosol] + H+ [cytosol]. Choline transport via proton symport (periplasm), encoded by WP_024851550.1.
- CO2 [periplasm] ⇌ CO2 [cytosol]. CO2 transporter via diffusion (periplasm), spontaneous (no gene).
- L-Cysteine [cytosol] → L-Cysteine [periplasm]. L-cysteine export via facilitated transport, encoded by WP_024850963.1.
- D-Alanine [periplasm] + H+ [periplasm] → D-Alanine [cytosol] + H+ [cytosol]. D-alanine transport in via proton symport (periplasm), no gene assigned.
- H+ [periplasm] + D Arabinose [periplasm] → H+ [cytosol] + D Arabinose [cytosol]. D-arabinose transport via proton symport (periplasm), encoded by WP_024850359.1 or WP_024850489.1.
- H+ [periplasm] + Deoxyribose [periplasm] ⇌ H+ [cytosol] + Deoxyribose [cytosol]. Deoxy D ribose transport via proton symport periplasm, no gene assigned.
- H+ [periplasm] + 1-deoxy-D-xylulose [periplasm] → 1-deoxy-D-xylulose [cytosol] + H+ [cytosol]. 1-deoxy-d-xyluose transport, no gene assigned.
- Ethanol [periplasm] ⇌ Ethanol [cytosol]. Ethanol reversible transport via diffusion (periplasm), spontaneous (no gene).
- GTP [cytosol] + H2O [cytosol] + Fe2+ [periplasm] → Fe2+ [cytosol] + GDP [cytosol] + H+ [cytosol] + Phosphate [cytosol]. Iron (II) transport via ABC system (GTP) (periplasm), encoded by WP_024850404.1.
- GTP [cytosol] + H2O [cytosol] + Fe3+ [periplasm] → Fe3+ [cytosol] + GDP [cytosol] + H+ [cytosol] + Phosphate [cytosol]. Iron (III) transport via ABC system (GTP) (periplasm), encoded by WP_024850404.1.
- ATP [cytosol] + Enterochelin [cytosol] + H2O [cytosol] → ADP [cytosol] + H+ [cytosol] + Phosphate [cytosol] + Enterochelin [periplasm]. Enterochelin transport2 via ABC system periplasm, encoded by WP_024850262.1.
- Formamide [cytosol] ⇌ Formamide [periplasm]. Formamide transport, no gene assigned.
- Phosphoenolpyruvate [cytosol] + D-Fructose [periplasm] → D-Fructose 6-phosphate [cytosol] + Pyruvate [cytosol]. Fructose transport via PEP:Pyr PTS (f6p generating) (periplasm), no gene assigned.
- D-Glucuronate [periplasm] + H+ [periplasm] ⇌ D-Glucuronate [cytosol] + H+ [cytosol]. D-glucuronate transport via proton symport, reversible (periplasm), no gene assigned.
- L-Glutamate [periplasm] + H+ [periplasm] ⇌ L-Glutamate [cytosol] + H+ [cytosol]. L-glutamate transport via proton symport, reversible (periplasm), encoded by WP_038070979.1.
- Phosphate [cytosol] + Glycerol 3-phosphate [periplasm] → Glycerol 3-phosphate [cytosol] + Phosphate [periplasm]. Glycerol-3-phosphate : phosphate antiporter (periplasm), no gene assigned.
- Glycolate [periplasm] + H+ [periplasm] ⇌ Glycolate [cytosol] + H+ [cytosol]. Glycolate transport via proton symport, reversible (periplasm), no gene assigned.
- Glycolate [periplasm] + Sodium [periplasm] → Glycolate [cytosol] + Sodium [cytosol]. Glycolate transport via sodium symport (periplasm), encoded by WP_038071040.1.
- Glycerol [cytosol] ⇌ Glycerol [periplasm]. Glycerol transport via channel (periplasm), spontaneous (no gene).
- ATP [cytosol] + Reduced glutathione [cytosol] + H2O [cytosol] → ADP [cytosol] + H+ [cytosol] + Phosphate [cytosol] + Reduced glutathione [periplasm]. Glutathione export via ABC system (cytoplasm to periplasm), no gene assigned.
- Guanine [periplasm] ⇌ Guanine [cytosol]. Guanine transport via diffusion (periplasm), no gene assigned.
- H2O [periplasm] ⇌ H2O [cytosol]. H2O transport via diffusion (periplasm), spontaneous (no gene).
- H+ [periplasm] + Isocitrate [periplasm] ⇌ H+ [cytosol] + Isocitrate [cytosol]. ICITt kt, no gene assigned.
- ATP [cytosol] + H2O [cytosol] + KDO(2)-lipid IV(A) [cytosol] → ADP [cytosol] + H+ [cytosol] + Phosphate [cytosol] + KDO(2)-lipid IV(A) [periplasm]. KDO(2)-lipid IV A transport via ABC system (periplasm), encoded by WP_024850841.1 or WP_024851621.1.
- ATP [cytosol] + H2O [cytosol] + L-Cysteate [periplasm] → ADP [cytosol] + H+ [cytosol] + Phosphate [cytosol] + L-Cysteate [cytosol]. L-cysteate transport via ABC system (periplasm), encoded by WP_024850637.1 and WP_024852150.1 and WP_038071419.1.
- L-Lysine [cytosol] + H+ [periplasm] → H+ [cytosol] + L-Lysine [periplasm]. L-lysine transport out via proton antiport (cytoplasm to periplasm), encoded by WP_024852193.1.
- Methanol [periplasm] ⇌ Methanol [cytosol]. Methanol reversible transport via diffusion (periplasm), spontaneous (no gene).
- H+ [periplasm] + Mn2+ [periplasm] → H+ [cytosol] + Mn2+ [cytosol]. Manganese (Mn+2) transport in via proton symport (periplasm), encoded by WP_024851039.1.
- ATP [cytosol] + H2O [cytosol] + Methanesulfonate [periplasm] → ADP [cytosol] + H+ [cytosol] + Methanesulfonate [cytosol] + Phosphate [cytosol]. Methanesulfonate transport via ABC system (periplasm), encoded by (WP_024850637.1 and WP_024852150.1 and WP_038071419.1) or (WP_024850651.1 and WP_024851340.1 and WP_038071419.1).
- Potassium [cytosol] + Ammonium [periplasm] → Ammonium [cytosol] + Potassium [periplasm]. Ammonium transport out via K+ antiport (periplasm), encoded by WP_024850916.1.
- 2 H+ [periplasm] + Oxaloacetate [periplasm] → 2 H+ [cytosol] + Oxaloacetate [cytosol]. Oxaloacetate transport via proton symport 2 H  periplasm, no gene assigned.
- Formate [cytosol] + Oxalate [periplasm] ⇌ Oxalate [cytosol] + Formate [periplasm]. Oxalate:Formate antiporter (periplasm), encoded by WP_024851812.1.
- ATP [cytosol] + H2O [cytosol] + 1,2-didodecanoyl-sn-glycerol 3-phosphate [cytosol] → ADP [cytosol] + H+ [cytosol] + Phosphate [cytosol] + 1,2-didodecanoyl-sn-glycerol 3-phosphate [periplasm]. Phosphatidate transport via ABC system (n-C12:0, periplasm), encoded by WP_024850841.1 or WP_024851621.1.
- ATP [cytosol] + H2O [cytosol] + 1,2-ditetradecanoyl-sn-glycerol 3-phosphate [cytosol] → ADP [cytosol] + H+ [cytosol] + Phosphate [cytosol] + 1,2-ditetradecanoyl-sn-glycerol 3-phosphate [periplasm]. Phosphatidate transport via ABC system (n-C14:0, periplasm), encoded by WP_024850841.1 or WP_024851621.1.
- ATP [cytosol] + H2O [cytosol] + 1,2-ditetradec-7-enoyl-sn-glycerol 3-phosphate [cytosol] → ADP [cytosol] + H+ [cytosol] + Phosphate [cytosol] + 1,2-ditetradec-7-enoyl-sn-glycerol 3-phosphate [periplasm]. Phosphatidate transport via ABC system (n-C14:1, periplasm), encoded by WP_024850841.1 or WP_024851621.1.
- ATP [cytosol] + H2O [cytosol] + 1,2-dihexadecanoyl-sn-glycerol 3-phosphate [cytosol] → ADP [cytosol] + H+ [cytosol] + Phosphate [cytosol] + 1,2-dihexadecanoyl-sn-glycerol 3-phosphate [periplasm]. Phosphatidate transport via ABC system (n-C16:0, periplasm), encoded by WP_024850841.1 or WP_024851621.1.
- ATP [cytosol] + H2O [cytosol] + 1,2-dihexadec-9-enoyl-sn-glycerol 3-phosphate [cytosol] → ADP [cytosol] + H+ [cytosol] + Phosphate [cytosol] + 1,2-dihexadec-9-enoyl-sn-glycerol 3-phosphate [periplasm]. Phosphatidate transport via ABC system (n-C16:1, periplasm), encoded by WP_024850841.1 or WP_024851621.1.
- ATP [cytosol] + H2O [cytosol] + 1,2-dioctadecanoyl-sn-glycerol 3-phosphate [cytosol] → ADP [cytosol] + H+ [cytosol] + Phosphate [cytosol] + 1,2-dioctadecanoyl-sn-glycerol 3-phosphate [periplasm]. Phosphatidate transport via ABC system (n-C18:0, periplasm), encoded by WP_024850841.1 or WP_024851621.1.
- ATP [cytosol] + H2O [cytosol] + 1,2-dioctadec-11-enoyl-sn-glycerol 3-phosphate [cytosol] → ADP [cytosol] + H+ [cytosol] + Phosphate [cytosol] + 1,2-dioctadec-11-enoyl-sn-glycerol 3-phosphate [periplasm]. Phosphatidate transport via ABC system (n-C18:1, periplasm), encoded by WP_024850841.1 or WP_024851621.1.
- Sodium [periplasm] + Phenylacetic acid [periplasm] ⇌ Sodium [cytosol] + Phenylacetic acid [cytosol]. Phenylacetic acid transport via sodium symport MSF, encoded by WP_038071040.1.
- ATP [cytosol] + H2O [cytosol] + Phosphatidylethanolamine (didodecanoyl, n-C12:0) [cytosol] → ADP [cytosol] + H+ [cytosol] + Phosphate [cytosol] + Phosphatidylethanolamine (didodecanoyl, n-C12:0) [periplasm]. Phosphatidylethanolamine transport via ABC system (n-C12:0, periplasm), encoded by WP_024850841.1 or WP_024851621.1.
- ATP [cytosol] + H2O [cytosol] + Phosphatidylethanolamine (ditetradecanoyl, n-C14:0) [cytosol] → ADP [cytosol] + H+ [cytosol] + Phosphate [cytosol] + Phosphatidylethanolamine (ditetradecanoyl, n-C14:0) [periplasm]. Phosphatidylethanolamine transport via ABC system (n-C14:0, periplasm), encoded by WP_024850841.1 or WP_024851621.1.
- ATP [cytosol] + H2O [cytosol] + Phosphatidylethanolamine (ditetradec-7-enoyl, n-C14:1) [cytosol] → ADP [cytosol] + H+ [cytosol] + Phosphate [cytosol] + Phosphatidylethanolamine (ditetradec-7-enoyl, n-C14:1) [periplasm]. Phosphatidylethanolamine transport via ABC system (n-C14:1, periplasm), encoded by WP_024850841.1 or WP_024851621.1.
- ATP [cytosol] + H2O [cytosol] + Phosphatidylethanolamine (dihexadecanoyl, n-C16:0) [cytosol] → ADP [cytosol] + H+ [cytosol] + Phosphate [cytosol] + Phosphatidylethanolamine (dihexadecanoyl, n-C16:0) [periplasm]. Phosphatidylethanolamine transport via ABC system (n-C16:0, periplasm), encoded by WP_024850841.1 or WP_024851621.1.
- ATP [cytosol] + H2O [cytosol] + Phosphatidylethanolamine (dihexadec-9enoyl, n-C16:1) [cytosol] → ADP [cytosol] + H+ [cytosol] + Phosphate [cytosol] + Phosphatidylethanolamine (dihexadec-9enoyl, n-C16:1) [periplasm]. Phosphatidylethanolamine transport via ABC system (n-C16:1, periplasm), encoded by WP_024850841.1 or WP_024851621.1.
- ATP [cytosol] + H2O [cytosol] + Phosphatidylethanolamine (dioctadecanoyl, n-C18:0) [cytosol] → ADP [cytosol] + H+ [cytosol] + Phosphate [cytosol] + Phosphatidylethanolamine (dioctadecanoyl, n-C18:0) [periplasm]. Phosphatidylethanolamine transport via ABC system (n-C18:0, periplasm), encoded by WP_024850841.1 or WP_024851621.1.
- ATP [cytosol] + H2O [cytosol] + Phosphatidylethanolamine (dioctadec-11-enoyl, n-C18:1) [cytosol] → ADP [cytosol] + H+ [cytosol] + Phosphate [cytosol] + Phosphatidylethanolamine (dioctadec-11-enoyl, n-C18:1) [periplasm]. Phosphatidylethanolamine transport via ABC system (n-C18:1, periplasm), encoded by WP_024850841.1 or WP_024851621.1.
- ATP [cytosol] + H2O [cytosol] + Phosphatidylglycerol (didodecanoyl, n-C12:0) [cytosol] → ADP [cytosol] + H+ [cytosol] + Phosphate [cytosol] + Phosphatidylglycerol (didodecanoyl, n-C12:0) [periplasm]. Phosphatidylglycerol transport via ABC system (n-C12:0, periplasm), encoded by WP_024850841.1 or WP_024851621.1.
- ATP [cytosol] + H2O [cytosol] + Phosphatidylglycerol (ditetradecanoyl, n-C14:0) [cytosol] → ADP [cytosol] + H+ [cytosol] + Phosphate [cytosol] + Phosphatidylglycerol (ditetradecanoyl, n-C14:0) [periplasm]. Phosphatidylglycerol transport via ABC system (n-C14:0, periplasm), encoded by WP_024850841.1 or WP_024851621.1.
- ATP [cytosol] + H2O [cytosol] + Phosphatidylglycerol (ditetradec-7-enoyl, n-C14:1) [cytosol] → ADP [cytosol] + H+ [cytosol] + Phosphate [cytosol] + Phosphatidylglycerol (ditetradec-7-enoyl, n-C14:1) [periplasm]. Phosphatidylglycerol transport via ABC system (n-C14:1, periplasm), encoded by WP_024850841.1 or WP_024851621.1.
- ATP [cytosol] + H2O [cytosol] + Phosphatidylglycerol (dihexadecanoyl, n-C16:0) [cytosol] → ADP [cytosol] + H+ [cytosol] + Phosphate [cytosol] + Phosphatidylglycerol (dihexadecanoyl, n-C16:0) [periplasm]. Phosphatidylglycerol transport via ABC system (n-C16:0, periplasm), encoded by WP_024850841.1 or WP_024851621.1.
- ATP [cytosol] + H2O [cytosol] + Phosphatidylglycerol (dihexadec-9-enoyl, n-C16:1) [cytosol] → ADP [cytosol] + H+ [cytosol] + Phosphate [cytosol] + Phosphatidylglycerol (dihexadec-9-enoyl, n-C16:1) [periplasm]. Phosphatidylglycerol transport via ABC system (n-C16:1, periplasm), encoded by WP_024850841.1 or WP_024851621.1.
- ATP [cytosol] + H2O [cytosol] + Phosphatidylglycerol (dioctadecanoyl, n-C18:0) [cytosol] → ADP [cytosol] + H+ [cytosol] + Phosphate [cytosol] + Phosphatidylglycerol (dioctadecanoyl, n-C18:0) [periplasm]. Phosphatidylglycerol transport via ABC system (n-C18:0, periplasm), encoded by WP_024850841.1 or WP_024851621.1.
- ATP [cytosol] + H2O [cytosol] + Phosphatidylglycerol (dioctadec-11-enoyl, n-C18:1) [cytosol] → ADP [cytosol] + H+ [cytosol] + Phosphate [cytosol] + Phosphatidylglycerol (dioctadec-11-enoyl, n-C18:1) [periplasm]. Phosphatidylglycerol transport via ABC system (n-C18:1, periplasm), encoded by WP_024850841.1 or WP_024851621.1.
- ATP [cytosol] + H2O [cytosol] + Phosphatidylglycerophosphate (didodecanoyl, n-C12:0) [cytosol] → ADP [cytosol] + H+ [cytosol] + Phosphate [cytosol] + Phosphatidylglycerophosphate (didodecanoyl, n-C12:0) [periplasm]. Phosphatidylglycerophosphate transport via ABC system (n-C12:0, periplasm), encoded by WP_024850841.1 or WP_024851621.1.
- ATP [cytosol] + H2O [cytosol] + Phosphatidylglycerophosphate (ditetradecanoyl, n-C14:0) [cytosol] → ADP [cytosol] + H+ [cytosol] + Phosphate [cytosol] + Phosphatidylglycerophosphate (ditetradecanoyl, n-C14:0) [periplasm]. Phosphatidylglycerophosphate transport via ABC system (n-C14:0, periplasm), encoded by WP_024850841.1 or WP_024851621.1.
- ATP [cytosol] + H2O [cytosol] + Phosphatidylglycerophosphate (ditetradec-7-enoyl, n-C14:1) [cytosol] → ADP [cytosol] + H+ [cytosol] + Phosphate [cytosol] + Phosphatidylglycerophosphate (ditetradec-7-enoyl, n-C14:1) [periplasm]. Phosphatidylglycerophosphate transport via ABC system (n-C14:1, periplasm), encoded by WP_024850841.1 or WP_024851621.1.
- ATP [cytosol] + H2O [cytosol] + Phosphatidylglycerophosphate (dihexadecanoyl, n-C16:0) [cytosol] → ADP [cytosol] + H+ [cytosol] + Phosphate [cytosol] + Phosphatidylglycerophosphate (dihexadecanoyl, n-C16:0) [periplasm]. Phosphatidylglycerophosphate transport via ABC system (n-C16:0, periplasm), encoded by WP_024850841.1 or WP_024851621.1.
- ATP [cytosol] + H2O [cytosol] + Phosphatidylglycerophosphate (dihexadec-9-enoyl, n-C16:1) [cytosol] → ADP [cytosol] + H+ [cytosol] + Phosphate [cytosol] + Phosphatidylglycerophosphate (dihexadec-9-enoyl, n-C16:1) [periplasm]. Phosphatidylglycerophosphate transport via ABC system (n-C16:1, periplasm), encoded by WP_024850841.1 or WP_024851621.1.
- ATP [cytosol] + H2O [cytosol] + Phosphatidylglycerophosphate (dioctadecanoyl, n-C18:0) [cytosol] → ADP [cytosol] + H+ [cytosol] + Phosphate [cytosol] + Phosphatidylglycerophosphate (dioctadecanoyl, n-C18:0) [periplasm]. Phosphatidylglycerophosphate transport via ABC system (n-C18:0, periplasm), encoded by WP_024850841.1 or WP_024851621.1.
- ATP [cytosol] + H2O [cytosol] + Phosphatidylglycerophosphate (dioctadec-11-enoyl, n-C18:1) [cytosol] → ADP [cytosol] + H+ [cytosol] + Phosphate [cytosol] + Phosphatidylglycerophosphate (dioctadec-11-enoyl, n-C18:1) [periplasm]. Phosphatidylglycerophosphate transport via ABC system (n-C18:1, periplasm), encoded by WP_024850841.1 or WP_024851621.1.
- ATP [cytosol] + H2O [cytosol] + Protoheme [cytosol] → ADP [cytosol] + H+ [cytosol] + Phosphate [cytosol] + Protoheme [periplasm]. Protoheme transport via ABC system (periplasm) (EC 3.6.3.41), encoded by WP_024851306.1 and WP_024851307.1 and WP_038070658.1.
- 3 Sodium [periplasm] + Phosphate [periplasm] → 3 Sodium [cytosol] + Phosphate [cytosol]. Phosphate transport in via three Na+ symporter (periplasm), encoded by WP_096761378.1.
- Sodium [periplasm] + Propionate (n-C3:0) [periplasm] → Sodium [cytosol] + Propionate (n-C3:0) [cytosol]. Na+/Propionate symporter (periplasm), encoded by WP_051453353.1.
- ATP [cytosol] + H2O [cytosol] + L-Prolinylglycine [periplasm] → ADP [cytosol] + H+ [cytosol] + Phosphate [cytosol] + L-Prolinylglycine [cytosol]. L-Prolinylglycine (Pro-Gly) transport via ABC system (periplasm), no gene assigned.
- H+ [periplasm] + L-Proline [periplasm] ⇌ H+ [cytosol] + L-Proline [cytosol]. L-proline reversible transport via proton symport (periplasm), no gene assigned.
- Sodium [periplasm] + L-Proline [periplasm] → Sodium [cytosol] + L-Proline [cytosol]. Na+/Proline-L symporter (periplasm), encoded by WP_051453353.1.
- ATP [cytosol] + H2O [cytosol] + Salmochelin-S4 [cytosol] → ADP [cytosol] + H+ [cytosol] + Phosphate [cytosol] + Salmochelin-S4 [periplasm]. Salmochelin S4 transport via ABC system periplasm, encoded by WP_024850262.1.
- ATP [cytosol] + H2O [cytosol] + Taurine [periplasm] → ADP [cytosol] + H+ [cytosol] + Phosphate [cytosol] + Taurine [cytosol]. Taurine transport via ABC system (periplasm) (EC 3.6.3.36), encoded by (WP_024850637.1 and WP_024852150.1 and WP_038071419.1) or (WP_024851726.1 and WP_024851937.1 and WP_024852149.1) or (WP_024851937.1 and WP_024852149.1 and WP_038071419.1).
- H+ [periplasm] + 4-Hydroxybenzoate [periplasm] ⇌ 4-Hydroxybenzoate [cytosol] + H+ [cytosol]. UHBZ1t LPAREN pp RPAREN, no gene assigned.
- H+ [cytosol] + Indole [cytosol] → H+ [periplasm] + Indole [periplasm]. Indole transport via proton symport, irreversible (periplasm), encoded by WP_084657265.1 or (WP_024850459.1 and WP_084657265.1) or (WP_024850459.1 and WP_051453428.1 and WP_084657265.1).
- H+ [periplasm] + Indole [periplasm] ⇌ H+ [cytosol] + Indole [cytosol]. Indole transport via proton symport, reversible (periplasm), no gene assigned.

Subsystem: Transport, Inner Membrane